Glycine and Serine Metabolism in an organism or community that the file does not name
Subsystem of Eramosum.tcds.top3.gramPosN.cim8.manual (NoraBeier/cAAMsGEMs_of_SIHUMIx), a genome-scale metabolic model of an organism or community that the file does not name. It holds 7 reactions and 11 genes.
The model file names no subsystems; reactions are grouped by the subsystem or pathway that their identifiers have in BiGG, VMH, KEGG or MetaCyc, so a group may be only a fragment of its pathway.

1. Glycerate kinase, EC 2.7.1.165, 2.7.1.31
   ATP + (R)-Glycerate → D-Glycerate 2-phosphate + ADP + H+  (cytosol)
   Genes: lcl_CP036346_1_prot_QMW74242_1_1153

2. Homoserine dehydrogenase  NADH   irreversible, EC 1.1.1.3
   L-Aspartate 4-semialdehyde + H+ + Nicotinamide adenine dinucleotide - reduced → L-Homoserine + Nicotinamide adenine dinucleotide  (cytosol)
   Genes: lcl_CP036346_1_prot_QMW75568_1_2523

3. Phosphoglycerate dehydrogenase, EC 1.1.1.95
   3-Phospho-D-glycerate + Nicotinamide adenine dinucleotide → 3-Phosphohydroxypyruvate + H+ + Nicotinamide adenine dinucleotide - reduced  (cytosol)
   Genes: lcl_CP036346_1_prot_QMW73814_1_700 or lcl_CP036346_1_prot_QMW74100_1_1005 or lcl_CP036346_1_prot_QMW74273_1_1185

4. Phosphoserine transaminase, EC 2.6.1.52
   3-Phosphohydroxypyruvate + L-Glutamate → 2-Oxoglutarate + O-Phospho-L-serine  (cytosol)
   Genes: lcl_CP036346_1_prot_QMW73813_1_699

5. Phosphoserine phosphatase (L-serine), EC 3.1.3.3
   H2O + O-Phospho-L-serine → Phosphate + L-Serine  (cytosol)
   Genes: lcl_CP036346_1_prot_QMW75454_1_2407 or lcl_CP036346_1_prot_QMW75649_1_2607

6. Glycine hydroxymethyltransferase, reversible, EC 2.1.2.1
   L-Serine + 5,6,7,8-Tetrahydrofolate ⇌ Glycine + H2O + 5,10-Methylenetetrahydrofolate  (cytosol)
   Genes: lcl_CP036346_1_prot_QMW73248_1_114

7. L-serine deaminase, EC 4.3.1.15, 4.3.1.17, 4.3.1.19
   L-Serine → Ammonium + Pyruvate  (cytosol)
   Genes: lcl_CP036346_1_prot_QMW74893_1_1834 or lcl_CP036346_1_prot_QMW75614_1_2571

Genes: lcl_CP036346_1_prot_QMW73248_1_114, lcl_CP036346_1_prot_QMW74242_1_1153, lcl_CP036346_1_prot_QMW75568_1_2523, lcl_CP036346_1_prot_QMW73814_1_700, lcl_CP036346_1_prot_QMW74100_1_1005, lcl_CP036346_1_prot_QMW74273_1_1185, lcl_CP036346_1_prot_QMW73813_1_699, lcl_CP036346_1_prot_QMW75454_1_2407, lcl_CP036346_1_prot_QMW75649_1_2607, lcl_CP036346_1_prot_QMW74893_1_1834, lcl_CP036346_1_prot_QMW75614_1_2571